# One carbon pool by folate - Pseudomonas oryzihabitans USDA-ARS-USMARC-56511
KEGG pathway por00670
Organism: Pseudomonas oryzihabitans USDA-ARS-USMARC-56511 (Prokaryotes > Bacteria > other Gammaproteobacteria > Pseudomonas)
Genes are placed on KEGG's reference pathway by orthology. The organism may not use every step.
Class: Metabolism > Metabolism of cofactors and vitamins

## Betaine biosynthesis, choline => betaine (module M00555, complete in this genome)
1. Choline => Betaine aldehyde. Choline + Acceptor <=> Betaine aldehyde + Reduced acceptor (R01025, EC 1.1.99.1). Catalysed by choline dehydrogenase: APT59_00850.
2. Betaine aldehyde => Betaine. Betaine aldehyde + NAD+ + H2O <=> Betaine + NADH + 2 H+ (R02565, EC 1.2.1.8). Catalysed by betaine-aldehyde dehydrogenase: APT59_00855, APT59_14950. Alternatively: Betaine aldehyde + NADP+ + H2O <=> Betaine + NADPH + 2 H+ (R02566, EC 1.2.1.8). Catalysed by betaine-aldehyde dehydrogenase: APT59_00855, APT59_14950.

## C1-unit interconversion, prokaryotes (module M00140, partly present)
1. Tetrahydrofolate <=> 5,10-Methylenetetrahydrofolate. 5,10-Methylenetetrahydrofolate + Glycine + H2O <=> Tetrahydrofolate + L-Serine (R00945, EC 2.1.2.1). Catalysed by glycine hydroxymethyltransferase: glyA (APT59_03565), glyA (APT59_21565).
2. 5,10-Methylenetetrahydrofolate <=> 5,10-Methenyltetrahydrofolate. 5,10-Methylenetetrahydrofolate + NADP+ <=> 5,10-Methenyltetrahydrofolate + NADPH (R01220, EC 1.5.1.5). Catalysed by methylenetetrahydrofolate dehydrogenase (NADP+) / methenyltetrahydrofolate cyclohydrolase: APT59_08895.
3. 5,10-Methenyltetrahydrofolate <=> 10-Formyltetrahydrofolate. 5,10-Methenyltetrahydrofolate + H2O <=> 10-Formyltetrahydrofolate + H+ (R01655, EC 3.5.4.9). Catalysed by methylenetetrahydrofolate dehydrogenase (NADP+) / methenyltetrahydrofolate cyclohydrolase: APT59_08895.
4. 10-Formyltetrahydrofolate <=> Tetrahydrofolate. Reaction R00943. No gene is listed for this step.

## Methionine degradation (module M00035, partly present)
1. L-Methionine => S-Adenosyl-L-methionine. Orthophosphate + Diphosphate + S-Adenosyl-L-methionine <=> ATP + L-Methionine + H2O (R00177, EC 2.5.1.6). Catalysed by S-adenosylmethionine synthetase: APT59_20420.
2. S-Adenosyl-L-methionine => S-Adenosyl-L-homocysteine. Reaction R04858. No gene is listed for this step.
3. S-Adenosyl-L-homocysteine => L-Homocysteine. S-Adenosyl-L-homocysteine + H2O <=> Adenosine + L-Homocysteine (R00192, EC 3.13.2.1). Catalysed by adenosylhomocysteinase: APT59_02890.
4. L-Serine + L-Homocysteine => L-Cystathionine. Reaction R01290. No gene is listed for this step.

## Further reactions
* 5-Methyltetrahydrofolate <=> Tetrahydrofolate. 5-Methyltetrahydrofolate + L-Homocysteine <=> Tetrahydrofolate + L-Methionine (R00946, EC 2.1.1.13). Catalysed by 5-methyltetrahydrofolate--homocysteine methyltransferase: APT59_11270.
* Tetrahydrofolate <=> 5,10-Methylenetetrahydrofolate. [Protein]-S8-aminomethyldihydrolipoyllysine + Tetrahydrofolate <=> Dihydrolipoylprotein + 5,10-Methylenetetrahydrofolate + Ammonia (R04125, EC 2.1.2.10). Catalysed by glycine cleavage system T protein (aminomethyltransferase): gcvT (APT59_00945).
* 5,10-Methylenetetrahydrofolate <=> Dihydrofolate. dUMP + 5,10-Methylenetetrahydrofolate <=> Dihydrofolate + dTMP (R02101, EC 2.1.1.45). Catalysed by thymidylate synthase: APT59_18040.
* Dihydrofolate <=> Tetrahydrofolate. Tetrahydrofolate + NAD+ <=> Dihydrofolate + NADH + H+ (R00936, EC 1.5.1.3). Catalysed by dihydrofolate reductase: APT59_04770; dihydromonapterin reductase / dihydrofolate reductase: APT59_17175.
* Dihydrofolate <=> Tetrahydrofolate. Tetrahydrofolate + NADP+ <=> Dihydrofolate + NADPH + H+ (R00939, EC 1.5.1.3). Catalysed by dihydrofolate reductase: APT59_04770; dihydromonapterin reductase / dihydrofolate reductase: APT59_17175.
* 5,10-Methylenetetrahydrofolate => 5-Methyltetrahydrofolate. 5-Methyltetrahydrofolate + NAD+ <=> 5,10-Methylenetetrahydrofolate + NADH + H+ (R07168, EC 1.5.1.54). Catalysed by methylenetetrahydrofolate reductase (NADH): APT59_02885.
* 5,10-Methenyltetrahydrofolate => Folinic acid. Folinic acid <=> 5,10-Methenyltetrahydrofolate + H2O (R02300, EC 2.1.2.10). Catalysed by glycine cleavage system T protein (aminomethyltransferase): gcvT.
* Folinic acid => 5,10-Methenyltetrahydrofolate. ATP + Folinic acid + H+ <=> ADP + Orthophosphate + 5,10-Methenyltetrahydrofolate (R02301, EC 6.3.3.2). Catalysed by 5-formyltetrahydrofolate cyclo-ligase: APT59_20600.
* 5,10-Methenyltetrahydrofolate => Tetrahydrofolate. 5'-Phosphoribosylglycinamide + 5,10-Methenyltetrahydrofolate + H2O <=> 5'-Phosphoribosyl-N-formylglycinamide + Tetrahydrofolate (R04326, EC 2.1.2.2). Catalysed by phosphoribosylglycinamide formyltransferase 1: APT59_06695.
* 10-Formyltetrahydrofolate => Tetrahydrofolate. 10-Formyltetrahydrofolate + H2O <=> Formate + Tetrahydrofolate (R00944, EC 3.5.1.10). Catalysed by formyltetrahydrofolate deformylase: APT59_17095, APT59_21540.
* 10-Formyltetrahydrofolate <=> Tetrahydrofolate. 10-Formyltetrahydrofolate + 5'-Phosphoribosylglycinamide <=> Tetrahydrofolate + 5'-Phosphoribosyl-N-formylglycinamide (R04325, EC 2.1.2.2). Catalysed by phosphoribosylglycinamide formyltransferase 1: APT59_06695.
* 10-Formyltetrahydrofolate <=> Tetrahydrofolate. 10-Formyltetrahydrofolate + 1-(5'-Phosphoribosyl)-5-amino-4-imidazolecarboxamide <=> Tetrahydrofolate + 1-(5'-Phosphoribosyl)-5-formamido-4-imidazolecarboxamide (R04560, EC 2.1.2.3). Catalysed by phosphoribosylaminoimidazolecarboxamide formyltransferase / IMP cyclohydrolase: purH (APT59_02910).
* Folate => Tetrahydrofolate. Tetrahydrofolate + 2 NAD+ <=> Folate + 2 NADH + 2 H+ (R00937, EC 1.5.1.3). Catalysed by dihydrofolate reductase: APT59_04770.
* Folate => Tetrahydrofolate. Tetrahydrofolate + 2 NADP+ <=> Folate + 2 NADPH + 2 H+ (R00940, EC 1.5.1.3). Catalysed by dihydrofolate reductase: APT59_04770.
* Folate <=> Dihydrofolate. Dihydrofolate + NAD+ <=> Folate + NADH + H+ (R02235, EC 1.5.1.3). Catalysed by dihydrofolate reductase: APT59_04770.
* Folate <=> Dihydrofolate. Dihydrofolate + NADP+ <=> Folate + NADPH + H+ (R02236, EC 1.5.1.3). Catalysed by dihydrofolate reductase: APT59_04770.

## Other genes on the map
* APT59_00940: glycine dehydrogenase (aminomethyl-transferring) [K00281; EC 1.4.4.2]
* APT59_06990: dihydrolipoamide dehydrogenase [K00382; EC 1.8.1.4]
* APT59_08995: dihydrolipoamide dehydrogenase [K00382; EC 1.8.1.4]
* APT59_18460: dihydrolipoamide dehydrogenase [K00382; EC 1.8.1.4]
* APT59_00935: glycine cleavage system protein H [K02437]
* APT59_20255: glycine cleavage system protein H [K02437]

## Modules complete in this genome
* Tetrahydrofolate biosynthesis, GTP => THF (M00126)
* Betaine biosynthesis, choline => betaine (M00555)
* Glycine cleavage system (M00621)
